# Chloroalkane and chloroalkene degradation - Curtobacterium sp. TXMA1
KEGG pathway curt00625
Organism: Curtobacterium sp. TXMA1 (Prokaryotes > Bacteria > Actinomycetota > Curtobacterium)
Genes are placed on KEGG's reference pathway by orthology. The organism may not use every step.
Only part of this genome's gene assignments is listed here.
Class: Metabolism > Xenobiotics biodegradation and metabolism

## Reactions
Formaldehyde => Formate. Formaldehyde + NAD+ + H2O <=> Formate + NADH + H+ (R00604, EC 1.2.1.46). Catalysed by glutathione-independent formaldehyde dehydrogenase: fdhA (LCG91_12990).
Chloroacetic acid => Glycolate. Chloroacetic acid + H2O <=> Glycolate + Hydrochloric acid (R05287, EC 3.8.1.2). Catalysed by 2-haloacid dehalogenase: LCG91_03525.
